One carbon pool by folate in Nitratiruptor sp. (strain SB155-2)
Subsystem of Path2Models BMID000000140801, a genome-scale metabolic model of Nitratiruptor sp. (strain SB155-2). It holds 20 reactions and 19 genes.
The model assigns no subsystems; reactions are grouped by the KEGG pathway of their KEGG reaction, so a group may be only a fragment of its pathway. Arrows are two-way because the pipeline did not curate directions.

- H(+) + (6R)-5,10-methylenetetrahydrofolate + dUMP + NADPH <-> dTMP + NADP(+) + (6S)-5,6,7,8-tetrahydrofolate in the intracellular. 5,10-methylenetetrahydrofolate,NADPH:dUMP C-methyltransferase (EC 2.1.1.148), encoded by NIS_1855 or MetaCyc_GHA5_1908_MONOMER. KEGG R06613.
- (6R)-5,10-methylenetetrahydrofolate + dUMP <-> dTMP + dihydrofolate(2-) in the intracellular. 5,10-Methylenetetrahydrofolate:dUMP C-methyltransferase (EC 2.1.1.45), no gene assigned. KEGG R02101.
- H(+) + dihydrofolate(2-) + NADPH <-> NADP(+) + (6S)-5,6,7,8-tetrahydrofolate in the intracellular. 5,6,7,8-tetrahydrofolate:NADP+ oxidoreductase (EC 1.5.1.3), encoded by MetaCyc_GHA5_1217_MONOMER. KEGG R00939.
- (6R)-5,10-methylenetetrahydrofolate + NADP(+) <-> (6R)-5,10-methenyltetrahydrofolate + NADPH in the intracellular. 5,10-methylenetetrahydrofolate:NADP+ oxidoreductase (EC 1.5.1.5), encoded by NIS_0711 or MetaCyc_GHA5_744_MONOMER. KEGG R01220.
- H2O + N(1)-(5-phospho-D-ribosyl)glycinamide(1-) + (6R)-5,10-methenyltetrahydrofolate <-> 2 H(+) + N(2)-formyl-N(1)-(5-phospho-D-ribosyl)glycinamide(2-) + (6S)-5,6,7,8-tetrahydrofolate in the intracellular. R04326 (EC 2.1.2.2), encoded by NIS_0130 or NIS_0171. KEGG R04326.
- H(+) + N(2)-formyl-N(1)-(5-phospho-D-ribosyl)glycinamide(2-) + (6S)-5,6,7,8-tetrahydrofolate <-> 10-formyltetrahydrofolate(2-) + N(1)-(5-phospho-D-ribosyl)glycinamide(1-) in the intracellular. 10-Formyltetrahydrofolate:5'-phosphoribosylglycinamide formyltransferase (EC 2.1.2.2), encoded by NIS_0130 or NIS_0171 or NIS_0948 or MetaCyc_GHA5_177_MONOMER. KEGG R04325.
- 10-formyltetrahydrofolate(2-) + 5-amino-1-(5-phospho-D-ribosyl)imidazole-4-carboxamide(2-) <-> 5-formamido-1-(5-phospho-D-ribosyl)imidazole-4-carboxamide(2-) + (6S)-5,6,7,8-tetrahydrofolate in the intracellular. 10-Formyltetrahydrofolate:5'-phosphoribosyl-5-amino-4-imidazolecarboxamide formyltransferase (EC 2.1.2.3), encoded by NIS_0948 or NIS_0130 or NIS_0171 or MetaCyc_GHA5_987_MONOMER. KEGG R04560.
- (6R)-5,10-methylenetetrahydrofolate + H2O + glycine <-> L-serine + (6S)-5,6,7,8-tetrahydrofolate in the intracellular. 5,10-Methylenetetrahydrofolate:glycine hydroxymethyltransferase (EC 2.1.2.1), encoded by NIS_1178 or MetaCyc_GHA5_1217_MONOMER. KEGG R00945.
- L-methionine zwitterion + (6S)-5,6,7,8-tetrahydrofolate <-> homocysteine zwitterion + 5-methyltetrahydrofolate(2-) in the intracellular. 5-Methyltetrahydrofolate:L-homocysteine S-methyltransferase (EC 2.1.1.13, 2.1.1.14), encoded by NIS_0549 or NIS_0886 or MetaCyc_GHA5_577_MONOMER. KEGG R00946.
- H(+) + NADH(2-) + (6R)-5,10-methylenetetrahydrofolate <-> 5-methyltetrahydrofolate(2-) + NAD(+) in the intracellular. 5-methyltetrahydrofolate:NAD+ oxidoreductase (EC 1.5.1.20), encoded by MetaCyc_GHA5_1353_MONOMER. KEGG R07168.
- H(+) + 5-methyltetrahydrofolate(2-) + dimethyl sulfide <-> trimethylsulfonium + (6S)-5,6,7,8-tetrahydrofolate in the intracellular. Trimethylsulfonium:tetrahydrofolate N-methyltransferase (EC 2.1.1.19), no gene assigned. KEGG R02573.
- H2O + 10-formyltetrahydrofolate(2-) <-> H(+) + formate + (6S)-5,6,7,8-tetrahydrofolate in the intracellular. 10-Formyltetrahydrofolate amidohydrolase (EC 3.5.1.10), encoded by NIS_0729 or MetaCyc_GHA5_764_MONOMER. KEGG R00944.
- ATP + formate + (6S)-5,6,7,8-tetrahydrofolate <-> 10-formyltetrahydrofolate(2-) + ADP + phosphate in the intracellular. Formate:tetrahydrofolate ligase (ADP-forming) (EC 3.5.4.9, 6.3.4.3), encoded by NIS_0130 or NIS_0171 or NIS_0948 or MetaCyc_GHA5_744_MONOMER. KEGG R00943.
- H2O + (6R)-5,10-methenyltetrahydrofolate <-> H(+) + 10-formyltetrahydrofolate(2-) in the intracellular. 5,10-Methenyltetrahydrofolate 5-hydrolase (decyclizing) (EC 3.5.4.9, 6.3.4.3), encoded by NIS_0711 or MetaCyc_GHA5_744_MONOMER. KEGG R01655.
- (6S)-5,6,7,8-tetrahydrofolate + N-formylmethionyl-tRNA(fMet) <-> 10-formyltetrahydrofolate(2-) + Met-tRNA(Met) in the intracellular. 10-Formyltetrahydrofolate:L-methionyl-tRNA N-formyltransferase (EC 2.1.2.9), encoded by NIS_1229. KEGG R03940.
- D-alanine zwitterion + (6R)-5,10-methylenetetrahydrofolate + H2O <-> 2-methylserine zwitterion + (6S)-5,6,7,8-tetrahydrofolate in the intracellular. 5,10-Methylenetetrahydrofolate:D-alanine 2-hydroxymethyltransferase (EC 2.1.2.7), encoded by NIS_1178. KEGG R01225.
- NH4(+) + dihydrolipoylprotein + (6R)-5,10-methylenetetrahydrofolate <-> (6S)-5,6,7,8-tetrahydrofolate + S(8)-aminomethyldihydrolipoylprotein in the intracellular. S-aminomethyldihydrolipoylprotein:(6S)-tetrahydrofolate aminomethyltransferase (ammonia-forming) (EC 2.1.2.10), encoded by NIS_1178. KEGG R04125.
- 2 H(+) + 2 reduced ferredoxin + (6R)-5,10-methylenetetrahydrofolate <-> 2 oxidized ferredoxin + 5-methyltetrahydrofolate(2-) in the intracellular. 5-methyltetrahydrofolate:ferredoxin oxidoreductase (EC 1.5.7.1), no gene assigned. KEGG R01217.
- (6R)-5,10-methylenetetrahydrofolate + NAD(+) <-> NADH(2-) + (6R)-5,10-methenyltetrahydrofolate in the intracellular. 5,10-methylenetetrahydrofolate:NAD+ oxidoreductase (EC 1.5.1.15, 1.5.1.5), encoded by NIS_0711 or MetaCyc_GHA5_744_MONOMER. KEGG R01218.
- H(+) + ATP + 5-Formyltetrahydrofolate <-> H(+) + (6R)-5,10-methenyltetrahydrofolate + ADP + phosphate in the intracellular. 5-Formyltetrahydrofolate cyclo-ligase (ADP-forming) (EC 6.3.3.2), encoded by NIS_1054. KEGG R02301.